Organism: Saccharomyces cerevisiae
Category: Metabolic

Description:
The biosynthesis of cardiolipin (CL) begins in the endoplasmic reticulum. Glycerone phosphate interacts with an NADPH resulting in the release of NADP and glycerol 3-phosphate. Glycerol 3-phosphate reacts with glycerol-3-phosphate O-acyltransferase resulting in the release of 1-acyl-sn-glycerol 3-phosphate (lysophosphatidic acid or LysoPA). The resulting compound reacts with an acyl-CoA via lysophosphatidate acyltransferase, resulting in the release of a phosphatidic acid (PA or 1,2-diacyl-sn-glycerol 3-phosphate). Phosphatidic acid is transported to the mitochondrial outer membrane. Once in, it gets transported into the mitochondrial inner membrane. The phosphatidic acid reacts with cytidine triphosphate through a phosphatidate cytidyltransferase resulting in the release of a CDP-diacylglycerol (CDP-DG). The resulting compound reacts with a glycerol 3-phosphate through a CDP-diacylglycerol-glycerol-3-phosphate 3-phosphatidyltransferase resulting in the release of cytidine monophosphate and phosphatidylglycerophosphate (PGP). PGP reacts with phosphatidylglycerophosphatase GEP4 resulting in the release of phosphatidylglycerol (PG). PG reacts with a CDP-DG through a cardiolipin synthase resulting in the release of CL and cytidine monophosphate. Cardiolipin remodelling begins with the removal of an acyl chain to form 1-monolysocardiolipin (1-MLCL) via the lipase Cld1p. This is followed by the enzyme Taz1p transferring an acyl chain from a phospholipid (e.g. phosphatidylcholine) to reform cardiolipin.

Proteins:
Glycerol-3-phosphate O-acyltransferase 2 (GPT2, P36148); Glycerol-3-phosphate O-acyltransferase 1 (SCT1, P32784); acyl-CoA:lyso-phospholipid acyltransferase (ALE1, Q08548); Probable 1-acyl-sn-glycerol-3-phosphate acyltransferase (SLC1, P33333); Lipase 4 (TGL4, P36165); Lysophosphatidic acid:oleoyl-CoA acyltransferase 1 (LOA1, Q06508); Lipase 5 (TGL5, Q12043); CDP-diacylglycerol--glycerol-3-phosphate 3-phosphatidyltransferase (PGS1, P25578); Phosphatidate cytidylyltransferase, mitochondrial (TAM41, P53230); Phosphatidylglycerophosphatase GEP4, mitochondrial (GEP4, P38812); Protein UPS1, mitochondrial (UPS1, Q05776); Mitochondrial distribution and morphology protein 34 (MDM34, P53083); Phosphatidate cytidylyltransferase (CDS1, P38221); Mitochondrial distribution and morphology protein 35 (MDM35, O60200); Maintenance of mitochondrial morphology protein 1 (MMM1, P41800); Mitochondrial distribution and morphology protein 10 (MDM10, P18409); Mitochondrial distribution and morphology protein 12 (MDM12, Q92328); Cardiolipin synthase (CMP-forming) (CRD1, Q07560); lipase Cldp1 (CENPK1137D_3078, N1P9W4); transacylase Taz1p (CENPK1137D_1833, N1NWI7)

Metabolites:
(2E)-Hexadecenoyl-CoA; 1-MLCL(0:0/16:0/16:0/16:0); 1-palmitoylglycerol 3-phosphate; 2-MLCL(16:0/16:0/16:0/0:0); CDP-DG(12:0/14:1(11Z)); CDP-DG(14:1(9Z)/28:1(11Z)); CL(12:0/14:1(11Z)/14:1(9Z)/28:1(11Z)); Coenzyme A; Cytidine monophosphate; Cytidine triphosphate; Glycerol 3-phosphate; Glycerone phosphate; Hydrogen Ion; NADP; NADPH; PA(12:0/14:1(11Z)); PG(16:0/16:0); PGP(16:0/16:0); Palmityl-CoA; Phosphate; Pyrophosphate; Water

Reactions and transport:
1. Hydrogen Ion + Glycerone phosphate + NADPH => NADP + Glycerol 3-phosphate
2. (2E)-Hexadecenoyl-CoA + Glycerol 3-phosphate => Coenzyme A + 1-palmitoylglycerol 3-phosphate; catalyst: Glycerol-3-phosphate O-acyltransferase (GPT2, SCT1)
3. Palmityl-CoA + 1-palmitoylglycerol 3-phosphate => Coenzyme A + PA(12:0/14:1(11Z)); catalyst: oleoyl-CoA: lysophosphatidate acyltransferase (LOA1, ALE1, TGL4, SLC1, TGL5)
4. Transport: PA(12:0/14:1(11Z)) [Endoplasmic Reticulum] => PA(12:0/14:1(11Z)) [Mitochondrial Outer Membrane]; transporter: ERMES COMPLEX (MMM1, MDM12, MDM10, MDM34)
5. Transport: PA(12:0/14:1(11Z)) [Mitochondrial Outer Membrane] => PA(12:0/14:1(11Z)) [Inner Membrane]; transporter: Ups1/Mdm35p heterodimer (UPS1, MDM35)
6. PA(12:0/14:1(11Z)) + Cytidine triphosphate + Hydrogen Ion => CDP-DG(12:0/14:1(11Z)) + Pyrophosphate; catalyst: Phosphatidate cytidylyltransferase (CDS1, TAM41); EC 2.7.7.41
7. CDP-DG(12:0/14:1(11Z)) + Glycerol 3-phosphate => Cytidine monophosphate + PGP(16:0/16:0) + Hydrogen Ion; catalyst: CDP-diacylglycerol--glycerol-3-phosphate 3-phosphatidyltransferase (PGS1); EC 2.7.8.5
8. Water + PGP(16:0/16:0) => PG(16:0/16:0) + Phosphate; catalyst: Phosphatidylglycerophosphatase GEP4, mitochondrial (GEP4); EC 3.1.3.27
9. PG(16:0/16:0) + CDP-DG(14:1(9Z)/28:1(11Z)) => Cytidine monophosphate + Hydrogen Ion + CL(12:0/14:1(11Z)/14:1(9Z)/28:1(11Z)); catalyst: Cardiolipin synthase (CMP-forming) (CRD1); EC 2.7.8.41
10. CL(12:0/14:1(11Z)/14:1(9Z)/28:1(11Z)) => CL(12:0/14:1(11Z)/14:1(9Z)/28:1(11Z)) (the change is not specified)
11. CL(12:0/14:1(11Z)/14:1(9Z)/28:1(11Z)) => 1-MLCL(0:0/16:0/16:0/16:0); catalyst: lipase Cldp1 (CENPK1137D_3078)
12. 1-MLCL(0:0/16:0/16:0/16:0) => 2-MLCL(16:0/16:0/16:0/0:0)
13. 2-MLCL(16:0/16:0/16:0/0:0) => 2-MLCL(16:0/16:0/16:0/0:0) (the change is not specified)
14. 2-MLCL(16:0/16:0/16:0/0:0) => CL(12:0/14:1(11Z)/14:1(9Z)/28:1(11Z)); catalyst: transacylase Taz1p (CENPK1137D_1833)

Pathway: Cardiolipin Biosynthesis CL(12:0/14:1(11Z)/14:1(9Z)/28:1(11Z)) (SMP0005589, PW006387)